Inositol phosphate metabolism in Leminorella grimontii ATCC 33999 = DSM 5078
Subsystem of AGORA 1.03 Leminorella grimontii ATCC 33999 = DSM 5078, a genome-scale metabolic model of Leminorella grimontii ATCC 33999 = DSM 5078. It holds 3 reactions and 1 gene.

- H2O + 1D-myo-inositol 1-phosphate(2-) => myo-inositol + phosphate in the cytosol. Myo-Inositol 1-Phosphatase (EC 3.1.3.25), encoded by g.206563.CDS.1993.
- H2O + 1D-myo-inositol 3-phosphate(2-) => myo-inositol + phosphate in the cytosol. Myo-Inositol 3-Phosphatase (EC 3.1.3.25), encoded by g.206563.CDS.1993.
- H2O + 1D-myo-inositol 4-phosphate(2-) => myo-inositol + phosphate in the cytosol. Myo-Inositol 4-Phosphatase (EC 3.1.3.25), encoded by g.206563.CDS.1993.